Cardiolipin Biosynthesis CL(i-13:0/a-13:0/i-13:0/a-21:0)[rac] (SMP0408754)

Organism: Mus musculus
Category: Metabolite Pathway / Metabolic

Summary
Cardiolipin (CL) is an important component of the inner mitochondrial membrane where it constitutes about 20% of the total lipid composition. It is essential for the optimal function of numerous enzymes that are involved in mitochondrial energy metabolism (Wikipedia). Cardiolipin biosynthesis occurs mainly in the mitochondria, but there also exists an alternative synthesis route for CDP-diacylglycerol that takes place in the endoplasmic reticulum. This second route may supplement this pathway. All membrane-localized enzymes are coloured dark green in the image. First, dihydroxyacetone phosphate (or glycerone phosphate) from glycolysis is used by the cytosolic enzyme glycerol-3-phosphate dehydrogenase [NAD(+)] to synthesize sn-glycerol 3-phosphate. Second, the mitochondrial outer membrane enzyme glycerol-3-phosphate acyltransferase esterifies an acyl-group to the sn-1 position of sn-glycerol 3-phosphate to form 1-acyl-sn-glycerol 3-phosphate (lysophosphatidic acid or LPA). Third, the enzyme 1-acyl-sn-glycerol-3-phosphate acyltransferase converts LPA into phosphatidic acid (PA or 1,2-diacyl-sn-glycerol 3-phosphate) by esterifying an acyl-group to the sn-2 position of the glycerol backbone. PA is then transferred to the inner mitochondrial membrane to continue cardiolipin synthesis. Fourth, magnesium-dependent phosphatidate cytidylyltransferase catalyzes the conversion of PA into CDP-diacylglycerol. Fifth, CDP-diacylglycerol--glycerol-3-phosphate 3-phosphatidyltransferase synthesizes phosphatidylglycerophosphate (PGP). Sixth, phosphatidylglycerophosphatase and protein-tyrosine phosphatase dephosphorylates PGP to form phosphatidylglycerol (PG). Last, cardiolipin synthase catalyzes the synthesis of cardiolipin by transferring a phosphatidyl group from a second CDP-diacylglycerol to PG. It requires a divalent metal cation cofactor.

References
PMID 3027100, PMID 3755721, PMID 3015943, PMID 1721057, PMID 16682971, PMID 16141072